A KEGG organism pathway
Organism: Gordonia sp. NB41Y (Prokaryotes > Bacteria > Actinomycetota > Gordonia)
Projected from a reference pathway through KEGG orthologs, so not all of it need apply to this organism.
Only part of this genome's gene assignments is listed here.

Reactions
4-Hydroxy-2-oxopentanoate => Pyruvate + Acetaldehyde. Acetaldehyde + Pyruvate <=> 4-Hydroxy-2-oxopentanoate (R00750, EC 4.1.3.39). Catalysed by 4-hydroxy 2-oxovalerate aldolase: dmpG (Q9K23_04870), dmpG (Q9K23_14155), dmpG (Q9K23_17865).

Name of this pathway: Dioxin degradation - Gordonia sp. NB41Y
KEGG pathway gon00621
Class: Metabolism > Xenobiotics biodegradation and metabolism

Dioxins and dioxin-like compounds, including PCDDs, PCDFs and PCBs, are persistent organic pollutants (POPs) that are resistant to environmental degradation. However, POPs can be degraded by certain microorganisms with acquisition of a novel set of enzymes, such as biphenyl degradation by Paraburkholderia xenovorans LB400 involving four novel enzymes encoded in operon-like structures. DDT, another POP, and carbazol are also known to be degraded in similar pathways.
